Calvin-Benson cycle in an organism or community that the file does not name
Subsystem of Model Exported from COBRA Toolbox (emilpaulitz/PCM), a genome-scale metabolic model of an organism or community that the file does not name. It holds 57 reactions and 26 genes.

reaction | equation | compartment | EC | gene rule | PMID
(S)-malate:NADP+ oxidoreductase | Nicotinamide adenine dinucleotide phosphate + Malate => Nicotinamide adenine dinucleotide phosphate - reduced + Oxaloacetate + H+, proton | chloroplast | 1.1.1.82 | ATSus_1_5G57020 | -
(S)-malate:NADP+ oxidoreductase (reversible) | Nicotinamide adenine dinucleotide phosphate - reduced + Oxaloacetate + H+, proton => Nicotinamide adenine dinucleotide phosphate + Malate | chloroplast | 1.1.1.82 | ATSus_1_5G57020 | -
L-Aspartate:2-oxoglutarate aminotransferase (reversible) | Glutamate + Oxaloacetate => alpha-Ketoglutarate, 2-Oxoglutarate + Aspartate | chloroplast | 2.6.1.1 | ATSus_1_2G21910 | -
L-Aspartate:2-oxoglutarate aminotransferase | alpha-Ketoglutarate, 2-Oxoglutarate + Aspartate => Glutamate + Oxaloacetate | chloroplast | 2.6.1.1 | ATSus_1_2G21910 | -
L-Aspartate:2-oxoglutarate aminotransferase (reversible) | Glutamate + Oxaloacetate => alpha-Ketoglutarate, 2-Oxoglutarate + Aspartate | chloroplast | 2.6.1.1 | ATSus_1_4G39200 | -
L-Aspartate:2-oxoglutarate aminotransferase | alpha-Ketoglutarate, 2-Oxoglutarate + Aspartate => Glutamate + Oxaloacetate | chloroplast | 2.6.1.1 | ATSus_1_4G39200 | -
D-glyceraldehyde-3-phosphate:NAD+ oxidoreductase (phosphorylating) (reversible) | Nicotinamide adenine dinucleotide - reduced + H+, proton + 3-Phospho-D-glyceroyl phosphate => Orthophosphate + Glyceraldehyde 3-phosphate + Nicotinamide adenine dinucleotide | chloroplast | 1.2.1.12 | ATSus_1_1G25060 | -
D-glyceraldehyde-3-phosphate aldose-ketose-isomerase | Glyceraldehyde 3-phosphate => glycerone phosphate | chloroplast | 5.3.1.1 | ATSus_1_2G20970 | -
D-glyceraldehyde-3-phosphate aldose-ketose-isomerase (reversible) | glycerone phosphate => Glyceraldehyde 3-phosphate | chloroplast | 5.3.1.1 | ATSus_1_2G20970 | -
D-glyceraldehyde-3-phosphate:NAD+ oxidoreductase (phosphorylating) | Orthophosphate + Glyceraldehyde 3-phosphate + Nicotinamide adenine dinucleotide => Nicotinamide adenine dinucleotide - reduced + H+, proton + 3-Phospho-D-glyceroyl phosphate | chloroplast | 1.2.1.12 | ATSus_1_1G25060 | -
D-glyceraldehyde-3-phosphate:NAD+ oxidoreductase (phosphorylating) (reversible) | Nicotinamide adenine dinucleotide - reduced + H+, proton + 3-Phospho-D-glyceroyl phosphate => Orthophosphate + Glyceraldehyde 3-phosphate + Nicotinamide adenine dinucleotide | chloroplast | 1.2.1.12 | ATSus_1_1G71230 | -
D-glyceraldehyde-3-phosphate:NAD+ oxidoreductase (phosphorylating) | Orthophosphate + Glyceraldehyde 3-phosphate + Nicotinamide adenine dinucleotide => Nicotinamide adenine dinucleotide - reduced + H+, proton + 3-Phospho-D-glyceroyl phosphate | chloroplast | 1.2.1.12 | ATSus_1_1G71230 | -
D-glyceraldehyde-3-phosphate:NADP+ oxidoreductase (phosphorylating) | Nicotinamide adenine dinucleotide phosphate - reduced + H+, proton + 3-Phospho-D-glyceroyl phosphate => Nicotinamide adenine dinucleotide phosphate + Orthophosphate + Glyceraldehyde 3-phosphate | chloroplast | 1.2.1.13 | ATSus_1_3G35720 | -
D-Fructose 6-phosphate:D-glyceraldehyde-3-phosphate glycolaldehyde transferase | D-Fructose 6-phosphate + Glyceraldehyde 3-phosphate => 2 H+, proton + Xylulose 5-phosphate + Erythrose 4-phosphate | chloroplast | 2.2.1.1 | ATSus_1_2G44210 | -
D-glyceraldehyde-3-phosphate:NADP+ oxidoreductase (phosphorylating) | Nicotinamide adenine dinucleotide phosphate - reduced + H+, proton + 3-Phospho-D-glyceroyl phosphate => Nicotinamide adenine dinucleotide phosphate + Orthophosphate + Glyceraldehyde 3-phosphate | chloroplast | 1.2.1.13 | ATSus_1_1G21770 and ATSus_1_1G42030 | -
D-Fructose 6-phosphate:D-glyceraldehyde-3-phosphate glycolaldehyde transferase | D-Fructose 6-phosphate + Glyceraldehyde 3-phosphate => 2 H+, proton + Xylulose 5-phosphate + Erythrose 4-phosphate | chloroplast | 2.2.1.1 | ATSus_1_3G56090 | -
D-glyceraldehyde-3-phosphate:NADP+ oxidoreductase (phosphorylating) | Nicotinamide adenine dinucleotide phosphate - reduced + H+, proton + 3-Phospho-D-glyceroyl phosphate => Nicotinamide adenine dinucleotide phosphate + Orthophosphate + Glyceraldehyde 3-phosphate | chloroplast | 1.2.1.13 | ATSus_1_1G21770 and ATSus_1_3G35720 | -
D-fructose-1,6-bisphosphate D-glyceraldehyde-3-phosphate-lyase (glycerone-phosphate-forming) (reversible) | 4 H+, proton + glycerone phosphate + Glyceraldehyde 3-phosphate => Fructose 1,6-bisphosphate | chloroplast | 4.1.2.13 | ATSus_1_2G10250 | -
D-Fructose-1,6-bisphosphate 1-phosphohydrolase | H2O, water + Fructose 1,6-bisphosphate => Orthophosphate + 2 H+, proton + D-Fructose 6-phosphate | chloroplast | 3.1.3.11 | ATSus_1_3G49840 | -
D-glyceraldehyde-3-phosphate:NADP+ oxidoreductase (phosphorylating) | Nicotinamide adenine dinucleotide phosphate - reduced + H+, proton + 3-Phospho-D-glyceroyl phosphate => Nicotinamide adenine dinucleotide phosphate + Orthophosphate + Glyceraldehyde 3-phosphate | chloroplast | 1.2.1.13 | ATSus_1_1G42030 and ATSus_1_3G35720 | -
D-fructose-1,6-bisphosphate D-glyceraldehyde-3-phosphate-lyase (glycerone-phosphate-forming) (reversible) | 4 H+, proton + glycerone phosphate + Glyceraldehyde 3-phosphate => Fructose 1,6-bisphosphate | chloroplast | 4.1.2.13 | ATSus_1_2G21130 | -
D-fructose-1,6-bisphosphate D-glyceraldehyde-3-phosphate-lyase (glycerone-phosphate-forming) | Fructose 1,6-bisphosphate => 4 H+, proton + glycerone phosphate + Glyceraldehyde 3-phosphate | chloroplast | 4.1.2.13 | ATSus_1_2G10250 | -
D-Fructose 6-phosphate:D-glyceraldehyde-3-phosphate glycolaldehyde transferase (reversible) | 2 H+, proton + Xylulose 5-phosphate + Erythrose 4-phosphate => D-Fructose 6-phosphate + Glyceraldehyde 3-phosphate | chloroplast | 2.2.1.1 | ATSus_1_2G44210 | -
D-fructose-1,6-bisphosphate D-glyceraldehyde-3-phosphate-lyase (glycerone-phosphate-forming) (reversible) | 4 H+, proton + glycerone phosphate + Glyceraldehyde 3-phosphate => Fructose 1,6-bisphosphate | chloroplast | 4.1.2.13 | ATSus_1_4G46180 | -
D-fructose-1,6-bisphosphate D-glyceraldehyde-3-phosphate-lyase (glycerone-phosphate-forming) | Fructose 1,6-bisphosphate => 4 H+, proton + glycerone phosphate + Glyceraldehyde 3-phosphate | chloroplast | 4.1.2.13 | ATSus_1_2G21130 | -
D-Fructose 6-phosphate:D-glyceraldehyde-3-phosphate glycolaldehyde transferase (reversible) | 2 H+, proton + Xylulose 5-phosphate + Erythrose 4-phosphate => D-Fructose 6-phosphate + Glyceraldehyde 3-phosphate | chloroplast | 2.2.1.1 | ATSus_1_3G56090 | -
D-xylulose-5-phosphate:thiamin diphosphate glycolaldehydetransferase; (reversible) | Glyceraldehyde 3-phosphate + alpha,beta-Dihydroxyethyl-TPP => ThPP, Thiamine pyrophosphate + 2 H+, proton + Xylulose 5-phosphate | chloroplast | 2.2.1.1 | ATSus_1_2G44210 | -
D-xylulose-5-phosphate:thiamin diphosphate glycolaldehydetransferase; | ThPP, Thiamine pyrophosphate + 2 H+, proton + Xylulose 5-phosphate => Glyceraldehyde 3-phosphate + alpha,beta-Dihydroxyethyl-TPP | chloroplast | 2.2.1.1 | ATSus_1_2G44210 | -
D-xylulose-5-phosphate:thiamin diphosphate glycolaldehydetransferase; (reversible) | Glyceraldehyde 3-phosphate + alpha,beta-Dihydroxyethyl-TPP => ThPP, Thiamine pyrophosphate + 2 H+, proton + Xylulose 5-phosphate | chloroplast | 2.2.1.1 | ATSus_1_3G56090 | -
D-xylulose-5-phosphate:thiamin diphosphate glycolaldehydetransferase; | ThPP, Thiamine pyrophosphate + 2 H+, proton + Xylulose 5-phosphate => Glyceraldehyde 3-phosphate + alpha,beta-Dihydroxyethyl-TPP | chloroplast | 2.2.1.1 | ATSus_1_3G56090 | -
D-sedoheptulose-7-phosphate:thiamin diphosphate glycolaldehydetransferase (reversible) | D-Ribose 5-phosphate + alpha,beta-Dihydroxyethyl-TPP => ThPP, Thiamine pyrophosphate + 2 H+, proton + Sedoheptulose 7-phosphate | chloroplast | 2.2.1.1 | ATSus_1_2G44210 | -
D-sedoheptulose-7-phosphate:thiamin diphosphate glycolaldehydetransferase | ThPP, Thiamine pyrophosphate + 2 H+, proton + Sedoheptulose 7-phosphate => D-Ribose 5-phosphate + alpha,beta-Dihydroxyethyl-TPP | chloroplast | 2.2.1.1 | ATSus_1_2G44210 | -
D-ribose-5-phosphate aldose-ketose-isomerase | D-Ribose 5-phosphate => Ribulose 5-phosphate | chloroplast | 5.3.1.6 | ATSus_1_3G13930 | -
D-ribose-5-phosphate aldose-ketose-isomerase (reversible) | Ribulose 5-phosphate => D-Ribose 5-phosphate | chloroplast | 5.3.1.6 | ATSus_1_3G13930 | -
D-sedoheptulose-7-phosphate:thiamin diphosphate glycolaldehydetransferase (reversible) | D-Ribose 5-phosphate + alpha,beta-Dihydroxyethyl-TPP => ThPP, Thiamine pyrophosphate + 2 H+, proton + Sedoheptulose 7-phosphate | chloroplast | 2.2.1.1 | ATSus_1_3G56090 | -
D-sedoheptulose-7-phosphate:thiamin diphosphate glycolaldehydetransferase | ThPP, Thiamine pyrophosphate + 2 H+, proton + Sedoheptulose 7-phosphate => D-Ribose 5-phosphate + alpha,beta-Dihydroxyethyl-TPP | chloroplast | 2.2.1.1 | ATSus_1_3G56090 | -
Ru5P kinase | Adenosine 5-triphosphate + Ribulose 5-phosphate => Adenosine 5-diphosphate + H+, proton + Ribulose 1,5-bisphosphate | chloroplast | 2.7.1.19 | ATSus_1_1G38620 | -
ATP:3-phospho-D-glycerate 1-phosphotransferase (reversible) | Adenosine 5-diphosphate + 3-Phospho-D-glyceroyl phosphate => Adenosine 5-triphosphate + 3-Phosphoglycerate | chloroplast | 2.7.2.3 | ATSus_1_1G51310 | -
ATP:3-phospho-D-glycerate 1-phosphotransferase | Adenosine 5-triphosphate + 3-Phosphoglycerate => Adenosine 5-diphosphate + 3-Phospho-D-glyceroyl phosphate | chloroplast | 2.7.2.3 | ATSus_1_1G51310 | -
ATP:3-phospho-D-glycerate 1-phosphotransferase (reversible) | Adenosine 5-diphosphate + 3-Phospho-D-glyceroyl phosphate => Adenosine 5-triphosphate + 3-Phosphoglycerate | chloroplast | 2.7.2.3 | ATSus_1_3G21670 | -
ATP:3-phospho-D-glycerate 1-phosphotransferase | Adenosine 5-triphosphate + 3-Phosphoglycerate => Adenosine 5-diphosphate + 3-Phospho-D-glyceroyl phosphate | chloroplast | 2.7.2.3 | ATSus_1_3G21670 | -
RuBisCO | H2O, water + Ribulose 1,5-bisphosphate + CO2, carbon dioxide => 2 H+, proton + 2 3-Phosphoglycerate + rubisco carboxylation/oxygenation constraint | chloroplast | 4.1.1.39 | ATSus_1_CG10230 and ATSus_1_1G59450 | -
RuBisCO | H2O, water + Ribulose 1,5-bisphosphate + CO2, carbon dioxide => 2 H+, proton + 2 3-Phosphoglycerate + rubisco carboxylation/oxygenation constraint | chloroplast | 4.1.1.39 | ATSus_1_CG10320 and ATSus_1_1G59450 | -
RuBisCO | H2O, water + Ribulose 1,5-bisphosphate + CO2, carbon dioxide => 2 H+, proton + 2 3-Phosphoglycerate + rubisco carboxylation/oxygenation constraint | chloroplast | 4.1.1.39 | ATSus_1_CG10230 and ATSus_1_5G37940 | -
RuBisCO | H2O, water + Ribulose 1,5-bisphosphate + CO2, carbon dioxide => 2 H+, proton + 2 3-Phosphoglycerate + rubisco carboxylation/oxygenation constraint | chloroplast | 4.1.1.39 | ATSus_1_CG10230 and ATSus_1_5G37950 | -
RuBisCO | H2O, water + Ribulose 1,5-bisphosphate + CO2, carbon dioxide => 2 H+, proton + 2 3-Phosphoglycerate + rubisco carboxylation/oxygenation constraint | chloroplast | 4.1.1.39 | ATSus_1_CG10230 and ATSus_1_5G37960 | -
RuBisCO | H2O, water + Ribulose 1,5-bisphosphate + CO2, carbon dioxide => 2 H+, proton + 2 3-Phosphoglycerate + rubisco carboxylation/oxygenation constraint | chloroplast | 4.1.1.39 | ATSus_1_CG10320 and ATSus_1_5G37940 | -
RuBisCO | H2O, water + Ribulose 1,5-bisphosphate + CO2, carbon dioxide => 2 H+, proton + 2 3-Phosphoglycerate + rubisco carboxylation/oxygenation constraint | chloroplast | 4.1.1.39 | ATSus_1_CG10320 and ATSus_1_5G37950 | -
RuBisCO | H2O, water + Ribulose 1,5-bisphosphate + CO2, carbon dioxide => 2 H+, proton + 2 3-Phosphoglycerate + rubisco carboxylation/oxygenation constraint | chloroplast | 4.1.1.39 | ATSus_1_CG10320 and ATSus_1_5G37960 | -
sedoheptulose 1,7-bisphosphate D-glyceraldehyde-3-phosphate-lyase (reversible) | glycerone phosphate + Erythrose 4-phosphate => Sedoheptulose 1,7-bisphosphate | chloroplast | 4.1.2.13 | ATSus_1_2G10250 | -
sedoheptulose 1,7-bisphosphate D-glyceraldehyde-3-phosphate-lyase | Sedoheptulose 1,7-bisphosphate => glycerone phosphate + Erythrose 4-phosphate | chloroplast | 4.1.2.13 | ATSus_1_2G10250 | -
sedoheptulose 1,7-bisphosphate D-glyceraldehyde-3-phosphate-lyase (reversible) | glycerone phosphate + Erythrose 4-phosphate => Sedoheptulose 1,7-bisphosphate | chloroplast | 4.1.2.13 | ATSus_1_2G21130 | -
sedoheptulose 1,7-bisphosphate D-glyceraldehyde-3-phosphate-lyase | Sedoheptulose 1,7-bisphosphate => glycerone phosphate + Erythrose 4-phosphate | chloroplast | 4.1.2.13 | ATSus_1_2G21130 | -
sedoheptulose 1,7-bisphosphate D-glyceraldehyde-3-phosphate-lyase (reversible) | glycerone phosphate + Erythrose 4-phosphate => Sedoheptulose 1,7-bisphosphate | chloroplast | 4.1.2.13 | ATSus_1_4G46180 | -
sedoheptulose 1,7-bisphosphate D-glyceraldehyde-3-phosphate-lyase | Sedoheptulose 1,7-bisphosphate => glycerone phosphate + Erythrose 4-phosphate | chloroplast | 4.1.2.13 | ATSus_1_4G46180 | -
Sedoheptulose 1,7-bisphosphate 1-phosphohydrolase | H2O, water + Sedoheptulose 1,7-bisphosphate => Orthophosphate + Sedoheptulose 7-phosphate | chloroplast | 3.1.3.11, 3.1.3.37 | ATSus_1_3G51500 | -
D-fructose-1,6-bisphosphate D-glyceraldehyde-3-phosphate-lyase (glycerone-phosphate-forming) | Fructose 1,6-bisphosphate => 4 H+, proton + glycerone phosphate + Glyceraldehyde 3-phosphate | chloroplast | 4.1.2.13 | ATSus_1_4G46180 | -

Genes: ATSus_1_5G57020, ATSus_1_2G21910, ATSus_1_4G39200, ATSus_1_3G49840, ATSus_1_2G20970, ATSus_1_3G13930, ATSus_1_1G25060, ATSus_1_1G71230, ATSus_1_3G35720, ATSus_1_1G21770, ATSus_1_1G42030, ATSus_1_2G44210, ATSus_1_3G56090, ATSus_1_2G10250, ATSus_1_2G21130, ATSus_1_4G46180, ATSus_1_1G51310, ATSus_1_3G21670, ATSus_1_3G51500, ATSus_1_CG10230, ATSus_1_1G59450, ATSus_1_CG10320, ATSus_1_5G37940, ATSus_1_5G37950, ATSus_1_5G37960, ATSus_1_1G38620